# Metabolic pathways - Lysinibacillus varians (part 6 of 7)
KEGG pathway lgy01100
Organism: Lysinibacillus varians (Prokaryotes > Bacteria > Bacilli > Lysinibacillus)
Genes are placed on KEGG's reference pathway by orthology. The organism may not use every step.

Further reactions:
- Guanosine 3',5'-bis(diphosphate) <=> GDP. Guanosine 3',5'-bis(diphosphate) + H2O <=> GDP + Diphosphate (R00336, EC 3.1.7.2). Catalysed by GTP diphosphokinase / guanosine-3',5'-bis(diphosphate) 3'-diphosphatase: T479_15875.
- GDP <=> GTP. GTP + Pyruvate <=> GDP + Phosphoenolpyruvate (R00430, EC 2.7.1.40). Catalysed by pyruvate kinase: T479_17535.
- Guanine <=> GMP. GMP + Diphosphate <=> Guanine + 5-Phospho-alpha-D-ribose 1-diphosphate (R01229, EC 2.4.2.22, 2.4.2.8). Catalysed by hypoxanthine phosphoribosyltransferase: T479_00445; xanthine phosphoribosyltransferase: T479_01085.
- Xanthine <=> Xanthosine 5'-phosphate. Xanthosine 5'-phosphate + Diphosphate <=> Xanthine + 5-Phospho-alpha-D-ribose 1-diphosphate (R02142, EC 2.4.2.22, 2.4.2.8). Catalysed by hypoxanthine phosphoribosyltransferase: T479_00445; xanthine phosphoribosyltransferase: T479_01085.
- Xanthosine 5'-phosphate <=> Xanthosine. Xanthosine 5'-phosphate + H2O <=> Xanthosine + Orthophosphate (R02719, EC 3.1.3.5). Catalysed by 5'-nucleotidase: T479_18700.
- Xanthosine <=> Xanthine. Xanthosine + Orthophosphate <=> Xanthine + alpha-D-Ribose 1-phosphate (R02297, EC 2.4.2.1). Catalysed by purine-nucleoside phosphorylase: deoD.
- dGTP <=> dGMP. dGTP + H2O <=> dGMP + Diphosphate (R01855, EC 3.6.1.-). Catalysed by XTP/dITP diphosphohydrolase: T479_17100.
- Deoxyguanosine <=> dGMP. ATP + Deoxyguanosine <=> ADP + dGMP (R01967, EC 2.7.1.113). Catalysed by deoxyguanosine kinase: T479_00145.
- Deoxyguanosine <=> dGMP. dGMP + H2O <=> Deoxyguanosine + Orthophosphate (R01968, EC 3.1.3.5). Catalysed by 5'-nucleotidase: T479_18700.
- Deoxyguanosine <=> Guanine. Deoxyguanosine + Orthophosphate <=> Guanine + 2-Deoxy-D-ribose 1-phosphate (R01969, EC 2.4.2.1). Catalysed by purine-nucleoside phosphorylase: deoD.
- Dihydrofolate <=> Folate. Dihydrofolate + NAD+ <=> Folate + NADH + H+ (R02235, EC 1.5.1.3). Catalysed by dihydrofolate reductase: T479_11760.
- Folate <=> Tetrahydrofolate. Tetrahydrofolate + 2 NAD+ <=> Folate + 2 NADH + 2 H+ (R00937, EC 1.5.1.3). Catalysed by dihydrofolate reductase: T479_11760.
- Folinic acid <=> 5,10-Methenyltetrahydrofolate. ATP + Folinic acid + H+ <=> ADP + Orthophosphate + 5,10-Methenyltetrahydrofolate (R02301, EC 6.3.3.2). Catalysed by 5-formyltetrahydrofolate cyclo-ligase: T479_14725.
- Tetrahydrofolate <=> 10-Formyltetrahydrofolate. L-Methionyl-tRNA + 10-Formyltetrahydrofolate <=> Tetrahydrofolate + N-Formylmethionyl-tRNA (R03940, EC 2.1.2.9). Catalysed by methionyl-tRNA formyltransferase: T479_04775.
- Tetrahydrofolate <=> 5,10-Methenyltetrahydrofolate. 5'-Phosphoribosylglycinamide + 5,10-Methenyltetrahydrofolate + H2O <=> 5'-Phosphoribosyl-N-formylglycinamide + Tetrahydrofolate (R04326, EC 2.1.2.2). Catalysed by phosphoribosylglycinamide formyltransferase 1: T479_20890.
- Folate <=> Tetrahydrofolate. Tetrahydrofolate + 2 NADP+ <=> Folate + 2 NADPH + 2 H+ (R00940, EC 1.5.1.3). Catalysed by dihydrofolate reductase: T479_11760.
- Dihydrofolate <=> Folate. Dihydrofolate + NADP+ <=> Folate + NADPH + H+ (R02236, EC 1.5.1.3). Catalysed by dihydrofolate reductase: T479_11760.
- L-Methionine <=> Methanethiol. O-Acetyl-L-homoserine + Methanethiol <=> L-Methionine + Acetate (R00651, EC 2.5.1.49). Catalysed by O-acetylhomoserine (thiol)-lyase: T479_01930.
- Thiosulfate <=> Sulfite. Thiosulfate + Cyanide ion <=> Sulfite + Thiocyanate (R01931, EC 2.8.1.1). Catalysed by thiosulfate/3-mercaptopyruvate sulfurtransferase: T479_08395.
- Adenosine <=> Adenine. Adenosine + Orthophosphate <=> Adenine + alpha-D-Ribose 1-phosphate (R01561, EC 2.4.2.1). Catalysed by purine-nucleoside phosphorylase: deoD; purine-nucleoside/S-methyl-5'-thioadenosine phosphorylase / adenosine deaminase: T479_07725.
- AMP <=> Adenine. AMP + Diphosphate <=> Adenine + 5-Phospho-alpha-D-ribose 1-diphosphate (R00190, EC 2.4.2.7). Catalysed by adenine phosphoribosyltransferase: T479_15910.
- dATP <=> dADP. dATP + Pyruvate <=> dADP + Phosphoenolpyruvate (R01138, EC 2.7.1.40). Catalysed by pyruvate kinase: T479_17535.
- dADP <=> dAMP. ATP + dAMP <=> ADP + dADP (R01547, EC 2.7.4.3). Catalysed by adenylate kinase: T479_22820.
- dAMP <=> Deoxyadenosine. dAMP + H2O <=> Deoxyadenosine + Orthophosphate (R02088, EC 3.1.3.5). Catalysed by 5'-nucleotidase: T479_18700.
- Deoxyadenosine <=> Adenine. Deoxyadenosine + Orthophosphate <=> Adenine + 2-Deoxy-D-ribose 1-phosphate (R02557, EC 2.4.2.1). Catalysed by purine-nucleoside phosphorylase: deoD.
- dAMP <=> Deoxyadenosine. ATP + Deoxyadenosine <=> ADP + dAMP (R02089, EC 2.7.1.76). Catalysed by deoxyadenosine/deoxycytidine kinase: T479_00150.
- Methanesulfonic acid <=> Sulfite. Methanesulfonic acid + Reduced FMN + Oxygen <=> FMN + Sulfite + H2O + Formaldehyde (R10206, EC 1.14.14.34, 1.14.14.5). Catalysed by FMN reductase: T479_02180, T479_03770.
- L-Methionine <=> L-Methionine S-oxide. L-Methionine + Thioredoxin disulfide + H2O <=> L-Methionine S-oxide + Thioredoxin (R02025, EC 1.8.4.14). Catalysed by L-methionine (R)-S-oxide reductase: T479_17665.
- Cob(I)yrinate a,c diamide <=> Adenosyl cobyrinate a,c diamide. Cob(I)yrinate a,c diamide + ATP <=> Adenosyl cobyrinate a,c diamide + Triphosphate (R05220, EC 2.5.1.17). Catalysed by cob(I)alamin adenosyltransferase: T479_02630, T479_21910; cob(I)alamin adenosyltransferase: T479_13845.
- 1-(5'-Phosphoribosyl)-5-amino-4-imidazolecarboxamide <=> 5-Amino-4-imidazolecarboxyamide. 1-(5'-Phosphoribosyl)-5-amino-4-imidazolecarboxamide + Diphosphate <=> 5-Amino-4-imidazolecarboxyamide + 5-Phospho-alpha-D-ribose 1-diphosphate (R04378, EC 2.4.2.7). Catalysed by adenine phosphoribosyltransferase: T479_15910.
- Hypoxanthine <=> Adenine. Adenine + H2O <=> Hypoxanthine + Ammonia (R01244, EC 3.5.4.2). Catalysed by adenine deaminase: T479_13475, T479_20870.
- Hypoxanthine <=> Deoxyinosine. Deoxyinosine + Orthophosphate <=> Hypoxanthine + 2-Deoxy-D-ribose 1-phosphate (R02748, EC 2.4.2.1). Catalysed by purine-nucleoside phosphorylase: deoD.
- IMP <=> Hypoxanthine. IMP + Diphosphate <=> Hypoxanthine + 5-Phospho-alpha-D-ribose 1-diphosphate (R01132, EC 2.4.2.8). Catalysed by hypoxanthine phosphoribosyltransferase: T479_00445.
- IMP <=> GMP. IMP + Ammonia + NADP+ <=> GMP + NADPH + H+ (R01134, EC 1.7.1.7). Catalysed by GMP reductase: T479_23325.
- Dimethylallyl diphosphate <=> tRNA containing 6-isopentenyladenosine. Dimethylallyl diphosphate + tRNA adenine <=> Diphosphate + tRNA containing 6-isopentenyladenosine (R01122, EC 2.5.1.75). Catalysed by tRNA dimethylallyltransferase: T479_05595.
- 3-Methyl-2-oxobutanoic acid <=> L-Valine. L-Valine + H2O + NAD+ <=> 3-Methyl-2-oxobutanoic acid + Ammonia + NADH + H+ (R01434, EC 1.4.1.9). Catalysed by leucine dehydrogenase: T479_14165.
- 3-Methyl-2-oxobutanoic acid <=> [Dihydrolipoyllysine-residue (2-methylpropanoyl)transferase] S-(2-methylpropanoyl)dihydrolipoyllysine. 3-Methyl-2-oxobutanoic acid + Enzyme N6-(lipoyl)lysine <=> [Dihydrolipoyllysine-residue (2-methylpropanoyl)transferase] S-(2-methylpropanoyl)dihydrolipoyllysine + CO2 (R01701, EC 1.2.4.4). Catalysed by 2-oxoisovalerate dehydrogenase E1 component subunit alpha: T479_14155; 2-oxoisovalerate dehydrogenase E1 component subunit beta: T479_14150.
- 2-Oxobutanoate <=> 2-(alpha-Hydroxypropyl)thiamine diphosphate. 2-Oxobutanoate + Thiamin diphosphate <=> 2-(alpha-Hydroxypropyl)thiamine diphosphate + CO2 (R10996, EC 1.2.4.4). Catalysed by 2-oxoisovalerate dehydrogenase E1 component subunit alpha: T479_14155; 2-oxoisovalerate dehydrogenase E1 component subunit beta: T479_14150.
- 2-(alpha-Hydroxypropyl)thiamine diphosphate <=> Enzyme N6-(S-propyldihydrolipoyl)lysine. 2-(alpha-Hydroxypropyl)thiamine diphosphate + Enzyme N6-(lipoyl)lysine <=> Enzyme N6-(S-propyldihydrolipoyl)lysine + Thiamin diphosphate (R10997, EC 1.2.4.4). Catalysed by 2-oxoisovalerate dehydrogenase E1 component subunit alpha: T479_14155; 2-oxoisovalerate dehydrogenase E1 component subunit beta: T479_14150.
- (S)-3-Methyl-2-oxopentanoic acid <=> L-Isoleucine. L-Isoleucine + NAD+ + H2O <=> (S)-3-Methyl-2-oxopentanoic acid + Ammonia + NADH + H+ (R02196, EC 1.4.1.9). Catalysed by leucine dehydrogenase: T479_14165.
- (S)-3-Methyl-2-oxopentanoic acid <=> [Dihydrolipoyllysine-residue (2-methylpropanoyl)transferase] S-(2-methylbutanoyl)dihydrolipoyllysine. (S)-3-Methyl-2-oxopentanoic acid + Enzyme N6-(lipoyl)lysine <=> [Dihydrolipoyllysine-residue (2-methylpropanoyl)transferase] S-(2-methylbutanoyl)dihydrolipoyllysine + CO2 (R04225, EC 1.2.4.4). Catalysed by 2-oxoisovalerate dehydrogenase E1 component subunit alpha: T479_14155; 2-oxoisovalerate dehydrogenase E1 component subunit beta: T479_14150.
- (S)-2-Methylbutanoyl-CoA <=> [Dihydrolipoyllysine-residue (2-methylpropanoyl)transferase] S-(2-methylbutanoyl)dihydrolipoyllysine. (S)-2-Methylbutanoyl-CoA + Enzyme N6-(dihydrolipoyl)lysine <=> CoA + [Dihydrolipoyllysine-residue (2-methylpropanoyl)transferase] S-(2-methylbutanoyl)dihydrolipoyllysine (R03174, EC 2.3.1.168). Catalysed by 2-oxoisovalerate dehydrogenase E2 component (dihydrolipoyl transacylase): T479_14145.
- D-Fructose <=> D-Fructose 6-phosphate. ATP + D-Fructose <=> ADP + D-Fructose 6-phosphate (R00760, EC 2.7.1.4). Catalysed by fructokinase: T479_00650, T479_08910.
- D-Fructose 1-phosphate <=> Glycerone phosphate. D-Fructose 1-phosphate <=> Glycerone phosphate + D-Glyceraldehyde (R02568, EC 4.1.2.13). Catalysed by fructose-bisphosphate aldolase, class II: T479_02700.
- CTP <=> CMP. CTP + H2O <=> CMP + Diphosphate (R00515, EC 3.6.1.-). Catalysed by nucleoside triphosphate pyrophosphatase: T479_16460.
- CMP <=> Cytidine. CMP + H2O <=> Cytidine + Orthophosphate (R00511, EC 3.1.3.5). Catalysed by 5'-nucleotidase: T479_18700.
- Cytidine <=> Uridine. Cytidine + H2O <=> Uridine + Ammonia (R01878, EC 3.5.4.5). Catalysed by cytidine deaminase: T479_15225.
- Uracil <=> Pseudouridine 5'-phosphate. Uracil + D-Ribose 5-phosphate <=> Pseudouridine 5'-phosphate + H2O (R01055, EC 4.2.1.70). Catalysed by pseudouridylate synthase: T479_15880.
- Cytidine <=> Cytosine. Cytidine + Orthophosphate <=> Cytosine + alpha-D-Ribose 1-phosphate (R02296, EC 2.4.2.2). Catalysed by pyrimidine-nucleoside phosphorylase: deoA.
- CMP <=> Cytidine. ATP + Cytidine <=> ADP + CMP (R00513, EC 2.7.1.48). Catalysed by uridine kinase: T479_01385, T479_15640.
- CMP <=> Cytidine. UTP + Cytidine <=> UDP + CMP (R00516). Catalysed by uridine kinase: T479_01385, T479_15640.
- CMP <=> Cytidine. GTP + Cytidine <=> GDP + CMP (R00517, EC 2.7.1.48). Catalysed by uridine kinase: T479_01385, T479_15640.
- CMP <=> Cytidine. dATP + Cytidine <=> dADP + CMP (R01548). Catalysed by uridine kinase: T479_01385, T479_15640.
- CMP <=> Cytidine. dGTP + Cytidine <=> dGDP + CMP (R02091). Catalysed by uridine kinase: T479_01385, T479_15640.
- CMP <=> Cytidine. dCTP + Cytidine <=> dCDP + CMP (R02371). Catalysed by uridine kinase: T479_01385, T479_15640.
- CMP <=> Cytidine. dUTP + Cytidine <=> dUDP + CMP (R02372). Catalysed by uridine kinase: T479_01385, T479_15640.
- CDP <=> CMP. ATP + CMP <=> ADP + CDP (R00512, EC 2.7.4.25). Catalysed by CMP/dCMP kinase: T479_07395.
- dCTP <=> dUTP. dCTP + H2O <=> dUTP + Ammonia (R02325, EC 3.5.4.13). Catalysed by dCTP deaminase: T479_11550.
- dUDP <=> dUMP. ATP + dUMP <=> ADP + dUDP (R02098, EC 2.7.4.9). Catalysed by dTMP kinase: T479_00235.
- dUMP <=> dCMP. dCMP + H2O <=> dUMP + Ammonia (R01663, EC 3.5.4.12). Catalysed by dCMP deaminase: T479_15550.
- L-Lysine <=> L-2-Aminoadipate 6-semialdehyde. L-Lysine + NAD+ + H2O <=> L-2-Aminoadipate 6-semialdehyde + NADH + Ammonia + H+ (R00446, EC 1.4.1.18). Catalysed by lysine 6-dehydrogenase: T479_02020.
- Glutaryl-CoA <=> Glutaconyl-1-CoA. Glutaryl-CoA + Acceptor <=> Glutaconyl-1-CoA + Reduced acceptor (R05579, EC 1.3.99.32). Catalysed by glutaryl-CoA dehydrogenase (non-decarboxylating): T479_02025.
- D-Lysine <=> 6-Amino-2-oxohexanoate. D-Lysine + 2-Oxo acid <=> 6-Amino-2-oxohexanoate + D-Amino acid (R02851, EC 2.6.1.21). Catalysed by D-alanine transaminase: T479_17845.
- L-Serine <=> D-Serine (R00589, EC 5.1.1.10). Catalysed by amino-acid racemase: T479_09290.
- D-Serine <=> Pyruvate. D-Serine <=> Pyruvate + Ammonia (R00221, EC 4.3.1.18). Catalysed by D-serine dehydratase: T479_08430.
- L-Serine <=> Dehydroalanine. L-Serine <=> Dehydroalanine + H2O (R00590, EC 4.3.1.17). Catalysed by L-serine dehydratase: T479_04855, T479_04860.
- L-Serine <=> 5,10-Methylenetetrahydromethanopterin. L-Serine + 5,6,7,8-Tetrahydromethanopterin <=> 5,10-Methylenetetrahydromethanopterin + Glycine + H2O (R09099, EC 2.1.2.1). Catalysed by glycine hydroxymethyltransferase: T479_02780.
- D-Glycerate <=> 2-Hydroxy-3-oxopropanoate. D-Glycerate + NAD+ <=> 2-Hydroxy-3-oxopropanoate + NADH + H+ (R01745, EC 1.1.1.60). Catalysed by 2-hydroxy-3-oxopropionate reductase: garR (T479_15095).
- D-Glycerate <=> 2-Hydroxy-3-oxopropanoate. D-Glycerate + NADP+ <=> 2-Hydroxy-3-oxopropanoate + NADPH + H+ (R01747, EC 1.1.1.60). Catalysed by 2-hydroxy-3-oxopropionate reductase: garR.
- Uroporphyrinogen I <=> Coproporphyrinogen I. Uroporphyrinogen I <=> Coproporphyrinogen I + 4 CO2 (R04972, EC 4.1.1.37). Catalysed by uroporphyrinogen decarboxylase: hemE.
- Heme <=> Heme O. Heme + H2O + trans,trans-Farnesyl diphosphate <=> Heme O + Diphosphate (R07411, EC 2.5.1.141). Catalysed by heme o synthase: T479_04300, T479_14865.
- Heme O <=> Heme A. Heme O + H2O + 2 Acceptor <=> Heme A + 2 Reduced acceptor (R07412, EC 1.17.99.9). Catalysed by heme a synthase: T479_04295.
- Hydroxyproline <=> L-1-Pyrroline-3-hydroxy-5-carboxylate. Hydroxyproline + NAD+ <=> L-1-Pyrroline-3-hydroxy-5-carboxylate + NADH + H+ (R03291, EC 1.5.1.2). Catalysed by pyrroline-5-carboxylate reductase: T479_13790, T479_14870.
- Hydroxyproline <=> L-1-Pyrroline-3-hydroxy-5-carboxylate. Hydroxyproline + NADP+ <=> L-1-Pyrroline-3-hydroxy-5-carboxylate + NADPH + H+ (R03293, EC 1.5.1.2). Catalysed by pyrroline-5-carboxylate reductase: T479_13790, T479_14870.
- alpha-D-Ribose 1-phosphate <=> D-Ribose 5-phosphate (R01057, EC 5.4.2.7). Catalysed by phosphopentomutase: T479_06120.
- UMP <=> UTP. UTP + H2O <=> UMP + Diphosphate (R00662, EC 3.6.1.-). Catalysed by nucleoside triphosphate pyrophosphatase: T479_16460.
- UMP <=> Uridine. UMP + H2O <=> Uridine + Orthophosphate (R00963, EC 3.1.3.5). Catalysed by 5'-nucleotidase: T479_18700.
- UMP <=> Uracil. UMP + Diphosphate <=> Uracil + 5-Phospho-alpha-D-ribose 1-diphosphate (R00966, EC 2.4.2.9). Catalysed by uracil phosphoribosyltransferase: upp (T479_02790).
- UMP <=> Uridine. UTP + Uridine <=> UDP + UMP (R00967). Catalysed by uridine kinase: T479_01385, T479_15640.
- UMP <=> Uridine. GTP + Uridine <=> GDP + UMP (R00968, EC 2.7.1.48). Catalysed by uridine kinase: T479_01385, T479_15640.
- UMP <=> Uridine. ITP + Uridine <=> IDP + UMP (R00970). Catalysed by uridine kinase: T479_01385, T479_15640.
- UMP <=> Uridine. dGTP + Uridine <=> dGDP + UMP (R01880). Catalysed by uridine kinase: T479_01385, T479_15640.
- UMP <=> Uridine. dTTP + Uridine <=> dTDP + UMP (R02097). Catalysed by uridine kinase: T479_01385, T479_15640.
- UMP <=> Uridine. dCTP + Uridine <=> dCDP + UMP (R02327). Catalysed by uridine kinase: T479_01385, T479_15640.
- UMP <=> Uridine. dUTP + Uridine <=> dUDP + UMP (R02332). Catalysed by uridine kinase: T479_01385, T479_15640.
- Thiamin diphosphate <=> Thiamin monophosphate. Thiamin diphosphate + H2O <=> Thiamin monophosphate + Orthophosphate (R00615, EC 3.6.1.-). Catalysed by ribosome biogenesis GTPase / thiamine phosphate phosphatase: T479_04800, T479_22065.
- Thiamin diphosphate <=> Thiamin triphosphate. Thiamin diphosphate + ADP <=> Thiamin triphosphate + AMP (R11319, EC 2.7.4.3). Catalysed by adenylate kinase: T479_22820.
- Inositol 1-phosphate <=> myo-Inositol. Inositol 1-phosphate + H2O <=> myo-Inositol + Orthophosphate (R01185, EC 3.1.3.25). Catalysed by myo-inositol-1(or 4)-monophosphatase: T479_04220.
- Links Menaquinol and Menaquinone. 2 Menaquinol + Oxygen + n H+ <=> 2 Menaquinone + 2 H2O + n H+ (R09492, EC 7.1.1.5). Catalysed by cytochrome aa3-600 menaquinol oxidase subunit II: T479_16590; cytochrome aa3-600 menaquinol oxidase subunit I: T479_16595; cytochrome aa3-600 menaquinol oxidase subunit III: T479_16600; cytochrome aa3-600 menaquinol oxidase subunit IV: T479_16605.
- Menaquinone <=> Menaquinol. Menaquinone + H+ + NADH <=> Menaquinol + NAD+ (R02964, EC 1.6.5.2). Catalysed by NAD(P)H dehydrogenase (quinone): T479_08085.
- 2-Polyprenyl-6-methoxy-1,4-benzoquinone <=> 2-Polyprenyl-3-methyl-6-methoxy-1,4-benzoquinone. 2-Polyprenyl-6-methoxy-1,4-benzoquinone + S-Adenosyl-L-methionine <=> 2-Polyprenyl-3-methyl-6-methoxy-1,4-benzoquinone + S-Adenosyl-L-homocysteine (R08774). Catalysed by demethylmenaquinone methyltransferase / 2-methoxy-6-polyprenyl-1,4-benzoquinol methylase: T479_07450.
- Links Ubiquinol and Ubiquinone. 2 Ubiquinol + Oxygen + 4 H+ <=> 2 Ubiquinone + 2 H2O + 4 H+ (R11325, EC 7.1.1.7). Catalysed by cytochrome bd ubiquinol oxidase subunit I: T479_01200, T479_20805; cytochrome bd ubiquinol oxidase subunit II: T479_01205, T479_20800.
- Carboxynorspermidine <=> Norspermidine. Carboxynorspermidine <=> Norspermidine + CO2 (R09082, EC 4.1.1.96). Catalysed by carboxynorspermidine decarboxylase: T479_14085.
- UDP-N-acetylmuramoyl-L-alanyl-gamma-D-glutamyl-meso-2,6-diaminopimelate <=> UDP-N-acetylmuramoyl-L-alanyl-D-glutamyl-6-carboxy-L-lysyl-D-alanyl-D-alanine. ATP + UDP-N-acetylmuramoyl-L-alanyl-gamma-D-glutamyl-meso-2,6-diaminopimelate + D-Alanyl-D-alanine <=> ADP + Orthophosphate + UDP-N-acetylmuramoyl-L-alanyl-D-glutamyl-6-carboxy-L-lysyl-D-alanyl-D-alanine (R04617, EC 6.3.2.10). Catalysed by UDP-N-acetylmuramoyl-tripeptide--D-alanyl-D-alanine ligase: T479_09385, T479_09395, T479_09400, T479_21470.
- UDP-N-acetylmuramoyl-L-alanyl-D-glutamyl-6-carboxy-L-lysyl-D-alanyl-D-alanine <=> Undecaprenyl-diphospho-N-acetylmuramoyl-L-alanyl-D-glutamyl-meso-2,6-diaminopimeloyl-D-alanyl-D-alanine. UDP-N-acetylmuramoyl-L-alanyl-D-glutamyl-6-carboxy-L-lysyl-D-alanyl-D-alanine + di-trans,poly-cis-Undecaprenyl phosphate <=> UMP + Undecaprenyl-diphospho-N-acetylmuramoyl-L-alanyl-D-glutamyl-meso-2,6-diaminopimeloyl-D-alanyl-D-alanine (R05630, EC 2.7.8.13). Catalysed by phospho-N-acetylmuramoyl-pentapeptide-transferase: T479_04480.
- Undecaprenyl-diphospho-N-acetylmuramoyl-L-alanyl-D-glutamyl-meso-2,6-diaminopimeloyl-D-alanyl-D-alanine <=> Undecaprenyl-diphospho-N-acetylmuramoyl-(N-acetylglucosamine)-L-alanyl-D-glutamyl-meso-2,6-diaminopimeloyl-D-alanyl-D-alanine. Undecaprenyl-diphospho-N-acetylmuramoyl-L-alanyl-D-glutamyl-meso-2,6-diaminopimeloyl-D-alanyl-D-alanine + UDP-N-acetyl-alpha-D-glucosamine <=> Undecaprenyl-diphospho-N-acetylmuramoyl-(N-acetylglucosamine)-L-alanyl-D-glutamyl-meso-2,6-diaminopimeloyl-D-alanyl-D-alanine + UDP (R05032, EC 2.4.1.227). Catalysed by UDP-N-acetylglucosamine--N-acetylmuramyl-(pentapeptide) pyrophosphoryl-undecaprenol N-acetylglucosamine transferase: T479_11360.
- D-Glucuronolactone <=> D-Glucarate. D-Glucuronolactone + NAD+ + 2 H2O <=> D-Glucarate + NADH + H+ (R02957, EC 1.2.1.3). Catalysed by aldehyde dehydrogenase (NAD+): T479_03780, T479_08870, T479_10935.
- 2,5-Dioxopentanoate <=> 2-Oxoglutarate. 2,5-Dioxopentanoate + NAD+ + H2O <=> 2-Oxoglutarate + NADH + H+ (R11768, EC 1.2.1.-). Catalysed by alpha-ketoglutaric semialdehyde dehydrogenase: T479_02015, T479_06615.
- O-Succinyl-L-homoserine <=> 2-Oxobutanoate. O-Succinyl-L-homoserine + H2O <=> 2-Oxobutanoate + Succinate + Ammonia (R00999, EC 2.5.1.48). Catalysed by cystathionine gamma-synthase: T479_13720.
- O-Succinyl-L-homoserine <=> L-Homocysteine. O-Succinyl-L-homoserine + Hydrogen sulfide <=> L-Homocysteine + Succinate (R01288, EC 2.5.1.48). Catalysed by cystathionine gamma-synthase: T479_13720.
- Adenosyl cobyrinate hexaamide <=> Adenosyl cobinamide. Adenosyl cobyrinate hexaamide + (R)-1-Aminopropan-2-ol <=> Adenosyl cobinamide + H2O (R05226, EC 3.5.1.90). Catalysed by adenosylcobinamide hydrolase: T479_13115.
- Indole-3-acetaldehyde <=> Indole-3-acetate. Indole-3-acetaldehyde + NAD+ + H2O <=> Indole-3-acetate + NADH + H+ (R02678, EC 1.2.1.3). Catalysed by aldehyde dehydrogenase (NAD+): T479_03780, T479_08870, T479_10935.
- (Indol-3-yl)acetamide <=> Indole-3-acetate. (Indol-3-yl)acetamide + H2O <=> Indole-3-acetate + Ammonia (R03096, EC 3.5.1.4). Catalysed by amidase: T479_08770.
- 3-Hydroxyanthranilate <=> Cinnavalininate. 2 3-Hydroxyanthranilate + 4 Oxygen <=> Cinnavalininate + 2 Superoxide + 2 Hydrogen peroxide + 2 H+ (R02670, EC 1.11.1.6). Catalysed by catalase: T479_00905, katE (T479_03755), T479_19825.
- Nicotinate D-ribonucleotide <=> Nicotinate. Nicotinate D-ribonucleotide + Diphosphate + ADP + Orthophosphate <=> Nicotinate + 5-Phospho-alpha-D-ribose 1-diphosphate + ATP + H2O + H+ (R01724, EC 6.3.4.21). Catalysed by nicotinate phosphoribosyltransferase: T479_21030.
- Nicotinate D-ribonucleotide <=> Nicotinate D-ribonucleoside. Nicotinate D-ribonucleotide + H2O <=> Nicotinate D-ribonucleoside + Orthophosphate (R03346, EC 3.1.3.5). Catalysed by 5'-nucleotidase: T479_18700.
- Nicotinate D-ribonucleoside <=> Nicotinate. Nicotinate D-ribonucleoside + Orthophosphate <=> Nicotinate + alpha-D-Ribose 1-phosphate + H+ (R02295, EC 2.4.2.1). Catalysed by purine-nucleoside phosphorylase: deoD.
- NAD+ <=> NADP+. ATP + NAD+ <=> ADP + NADP+ (R00104, EC 2.7.1.23). Catalysed by NAD+ kinase: ppnK (T479_03585).
- dGDP <=> dGTP. dGTP + Pyruvate <=> dGDP + Phosphoenolpyruvate (R01858, EC 2.7.1.40). Catalysed by pyruvate kinase: T479_17535.
- dGDP <=> dGMP. ATP + dGMP <=> ADP + dGDP (R02090, EC 2.7.4.8). Catalysed by guanylate kinase: T479_04750.
- dCDP <=> dCMP. ATP + dCMP <=> ADP + dCDP (R01665, EC 2.7.4.25). Catalysed by CMP/dCMP kinase: T479_07395.
- 4-Methyl-2-oxopentanoate <=> L-Leucine. L-Leucine + H2O + NAD+ <=> 4-Methyl-2-oxopentanoate + Ammonia + NADH + H+ (R01088, EC 1.4.1.9). Catalysed by leucine dehydrogenase: T479_14165.
- Links Enzyme N6-(lipoyl)lysine + 4-Methyl-2-oxopentanoate and [Dihydrolipoyllysine-residue (2-methylpropanoyl)transferase] S-(3-methylbutanoyl)dihydrolipoyllysine. 4-Methyl-2-oxopentanoate + Enzyme N6-(lipoyl)lysine <=> [Dihydrolipoyllysine-residue (2-methylpropanoyl)transferase] S-(3-methylbutanoyl)dihydrolipoyllysine + CO2 (R01702, EC 1.2.4.4). Catalysed by 2-oxoisovalerate dehydrogenase E1 component subunit alpha: T479_14155; 2-oxoisovalerate dehydrogenase E1 component subunit beta: T479_14150.
- L-Alanine <=> Pyruvate. L-Alanine + NAD+ + H2O <=> Pyruvate + Ammonia + NADH + H+ (R00396, EC 1.4.1.1). Catalysed by alanine dehydrogenase: T479_17590.
- L-Alanine <=> D-Alanine (R00401, EC 5.1.1.1). Catalysed by alanine racemase: T479_21425.
- 2,3-Dihydroxytoluene <=> 2-Hydroxy-6-keto-2,4-heptadienoate. 2,3-Dihydroxytoluene + Oxygen <=> 2-Hydroxy-6-keto-2,4-heptadienoate (R04089, EC 1.13.11.2). Catalysed by catechol 2,3-dioxygenase: T479_19795, T479_21615.
- Formate <=> CO2. Formate + NAD+ <=> H+ + CO2 + NADH (R00519, EC 1.17.1.9). Catalysed by formate dehydrogenase major subunit: T479_06950.
- L-Citrulline <=> L-Arginine. L-Arginine + H2O <=> L-Citrulline + Ammonia (R00552, EC 3.5.3.6). Catalysed by arginine deiminase: T479_08055.
- N(omega)-Hydroxyarginine <=> Nitric oxide. 2 N(omega)-Hydroxyarginine + Reduced flavodoxin + 2 Oxygen <=> 2 L-Citrulline + 2 Nitric oxide + Oxidized flavodoxin + 2 H2O (R11713, EC 1.14.14.47). Catalysed by nitric-oxide synthase, bacterial: T479_01060.
- 4-Guanidinobutanamide <=> 4-Guanidinobutanoate. 4-Guanidinobutanamide + H2O <=> 4-Guanidinobutanoate + Ammonia (R03180, EC 3.5.1.4). Catalysed by amidase: T479_08770.
- L-Arginine <=> D-Arginine (R00567, EC 5.1.1.10). Catalysed by amino-acid racemase: T479_09290.
- D-Arginine <=> 5-Guanidino-2-oxopentanoate. D-Arginine + 2-Oxo acid <=> 5-Guanidino-2-oxopentanoate + D-Amino acid (R02924, EC 2.6.1.21). Catalysed by D-alanine transaminase: T479_17845.
- L-Arginine <=> N(omega)-Hydroxyarginine. 2 L-Arginine + 2 Reduced flavodoxin + 2 Oxygen <=> 2 N(omega)-Hydroxyarginine + 2 Oxidized flavodoxin + 2 H2O (R11712, EC 1.14.14.47). Catalysed by nitric-oxide synthase, bacterial: T479_01060.
- L-Citrulline <=> L-Arginine. 2 L-Arginine + 3 Reduced flavodoxin + 4 Oxygen <=> 2 L-Citrulline + 2 Nitric oxide + 3 Oxidized flavodoxin + 4 H2O (R11711, EC 1.14.14.47). Catalysed by nitric-oxide synthase, bacterial: T479_01060.
- Indole <=> L-Tryptophan. L-Serine + Indole <=> L-Tryptophan + H2O (R00674, EC 4.2.1.20). Catalysed by tryptophan synthase alpha chain: T479_15920; tryptophan synthase beta chain: T479_02345, T479_15925.
- Pyridoxamine phosphate <=> Pyridoxamine. ATP + Pyridoxamine <=> ADP + Pyridoxamine phosphate (R02493, EC 2.7.1.35). Catalysed by pyridoxine kinase: T479_02415.
- O-Phospho-L-serine <=> L-Cysteine. O-Phospho-L-serine + Hydrogen sulfide <=> L-Cysteine + Orthophosphate (R07274, EC 2.5.1.47). Catalysed by cysteine synthase: T479_00475, T479_15400.
- Thymine <=> Thymidine. Thymidine + Orthophosphate <=> Thymine + 2-Deoxy-D-ribose 1-phosphate (R01570, EC 2.4.2.2). Catalysed by pyrimidine-nucleoside phosphorylase: deoA.
- Thymidine <=> dTMP. ATP + Thymidine <=> ADP + dTMP (R01567, EC 2.7.1.21). Catalysed by thymidine kinase: T479_02730.
- dTTP <=> dTMP. dTTP + H2O <=> dTMP + Diphosphate (R11323, EC 3.6.1.-). Catalysed by nucleoside triphosphate pyrophosphatase: T479_16460.
- Thymidine <=> dTMP. dTMP + H2O <=> Thymidine + Orthophosphate (R01569, EC 3.1.3.5). Catalysed by 5'-nucleotidase: T479_18700.
- 7,8-Diaminononanoate <=> 8-Amino-7-(carboxyamino)nonanoate. 7,8-Diaminononanoate + CO2 <=> 8-Amino-7-(carboxyamino)nonanoate (R12933, EC 6.3.3.3). Catalysed by dethiobiotin synthetase: T479_14015.
- 3-Hydroxypimeloyl-CoA <=> 3-Oxopimeloyl-CoA. 3-Hydroxypimeloyl-CoA + NAD+ <=> 3-Oxopimeloyl-CoA + NADH + H+ (R05305, EC 1.1.1.35). Catalysed by 3-hydroxyacyl-CoA dehydrogenase: T479_18845.
- 3-Oxopimeloyl-CoA <=> Glutaryl-CoA. 3-Oxopimeloyl-CoA + CoA <=> Glutaryl-CoA + Acetyl-CoA (R05586, EC 2.3.1.16). Catalysed by acetyl-CoA acyltransferase: T479_07475, T479_18840.
- Biotin <=> Biotinyl-5'-AMP. ATP + Biotin <=> Diphosphate + Biotinyl-5'-AMP (R01074, EC 6.3.4.15). Catalysed by BirA family transcriptional regulator, biotin operon repressor / biotin---[acetyl-CoA-carboxylase] ligase: T479_07605.
- Biotinyl-5'-AMP <=> Holo-[carboxylase]. Biotinyl-5'-AMP + Apo-[carboxylase] <=> AMP + Holo-[carboxylase] (R05145, EC 6.3.4.15). Catalysed by BirA family transcriptional regulator, biotin operon repressor / biotin---[acetyl-CoA-carboxylase] ligase: T479_07605.
- HCO3- <=> CO2. HCO3- + H+ <=> CO2 + H2O (R10092, EC 4.2.1.1). Catalysed by carbonic anhydrase: T479_20500.
- Starch <=> Dextrin. Starch <=> Dextrin + Maltose (R02112, EC 3.2.1.133). Catalysed by cyclomaltodextrinase / maltogenic alpha-amylase / neopullulanase: T479_03470.
- Cyclomaltodextrin <=> Maltodextrin. Cyclomaltodextrin + H2O <=> Maltodextrin (R03122, EC 3.2.1.54). Catalysed by cyclomaltodextrinase / maltogenic alpha-amylase / neopullulanase: T479_03470.
- Maltodextrin <=> Maltose. Maltodextrin + H2O <=> Maltose (R11262, EC 3.2.1.133). Catalysed by cyclomaltodextrinase / maltogenic alpha-amylase / neopullulanase: T479_03470.
- Tetrahydrobiopterin <=> 7,8-Dihydrobiopterin. Tetrahydrobiopterin + NADP+ <=> 7,8-Dihydrobiopterin + NADPH + H+ (R11765, EC 1.5.1.3). Catalysed by dihydrofolate reductase: T479_11760.
- N-Acetylneuraminate <=> N-Acetyl-D-mannosamine. N-Acetylneuraminate <=> N-Acetyl-D-mannosamine + Pyruvate (R01811, EC 4.1.3.3). Catalysed by N-acetylneuraminate lyase: T479_08705.
- Reduced FMN <=> FMN. Reduced FMN + NADP+ <=> FMN + NADPH + H+ (R05706, EC 1.5.1.38). Catalysed by FMN reductase: T479_02180, T479_03770; FMN reductase (NADPH): T479_01915.
- Molybdoenzyme molybdenum cofactor <=> Guanylyl molybdenum cofactor. Molybdoenzyme molybdenum cofactor + GTP <=> Guanylyl molybdenum cofactor + Diphosphate (R11581, EC 2.7.7.77). Catalysed by molybdenum cofactor guanylyltransferase: T479_06975.
- 5-Oxoproline <=> L-Glutamate. ATP + 5-Oxoproline + 2 H2O <=> ADP + Orthophosphate + L-Glutamate (R00251, EC 3.5.2.9). Catalysed by 5-oxoprolinase (ATP-hydrolysing) subunit A: T479_08375; 5-oxoprolinase (ATP-hydrolysing) subunit C: T479_08370.
- Propanoate <=> Propanoyl-CoA. ATP + Propanoate + CoA <=> ADP + Orthophosphate + Propanoyl-CoA (R00920, EC 6.2.1.13). Catalysed by acetate---CoA ligase (ADP-forming): T479_10970.
- Propanoate <=> Propanoyl-CoA. ATP + Propanoate + CoA <=> AMP + Diphosphate + Propanoyl-CoA (R00925, EC 6.2.1.1). Catalysed by acetyl-CoA synthetase: T479_17620, T479_17725, T479_22670.
- D-Tagatose 6-phosphate <=> D-Tagatose 1,6-bisphosphate. D-Tagatose 6-phosphate + ATP <=> D-Tagatose 1,6-bisphosphate + ADP (R03236, EC 2.7.1.11). Catalysed by 6-phosphofructokinase 1: T479_17540.
- D-Tagatose 6-phosphate <=> D-Tagatose 1,6-bisphosphate. CTP + D-Tagatose 6-phosphate <=> CDP + D-Tagatose 1,6-bisphosphate (R03237, EC 2.7.1.11). Catalysed by 6-phosphofructokinase 1: T479_17540.
- D-Tagatose 6-phosphate <=> D-Tagatose 1,6-bisphosphate. UTP + D-Tagatose 6-phosphate <=> UDP + D-Tagatose 1,6-bisphosphate (R03238, EC 2.7.1.11). Catalysed by 6-phosphofructokinase 1: T479_17540.
- D-Tagatose 6-phosphate <=> D-Tagatose 1,6-bisphosphate. ITP + D-Tagatose 6-phosphate <=> IDP + D-Tagatose 1,6-bisphosphate (R03239, EC 2.7.1.11). Catalysed by 6-phosphofructokinase 1: T479_17540.
